Glycerolipid metabolism in Bacillus subtilis subsp. subtilis str. 168
Subsystem of Bacillus_subtilis_subsp._subtilis_str._168_SEED_model (yw595/SEED), a genome-scale metabolic model of Bacillus subtilis subsp. subtilis str. 168. It holds 4 reactions and 10 genes.
The model file names no subsystems; reactions are grouped by the subsystem or pathway that their identifiers have in BiGG, VMH, KEGG or MetaCyc, so a group may be only a fragment of its pathway.

reaction | equation | compartment | EC | gene rule | PMID
ATP:glycerol 3-phosphotransferase | ADP + Glycerol-3-phosphate → ATP + Glycerol | cytosol | 2.7.1.30 | peg.929 | -
Glycerol:NAD+ oxidoreductase | NAD + Glycerol ⇌ NADH + H+ + D-Glyceraldehyde | cytosol | 1.1.1.2 | (peg.2704) or (peg.1847) or (peg.1032) | -
D-Glyceraldehyde:NAD+ oxidoreductase | H2O + NAD + D-Glyceraldehyde ⇌ NADH + 2 H+ + Glycerate | cytosol | 1.2.1.3 | (peg.735) or (peg.3801) or (peg.1936) or (peg.3888) or (peg.3991) | -
Glycerol:NAD+ oxidoreductase | NAD + Glycerol ⇌ NADH + H+ + Glycerone | cytosol | 1.1.1.6 | GROWMATCH | -